One subsystem of AGORA2 Staphylococcus aureus subsp aureus C427, a genome-scale metabolic model of Staphylococcus aureus subsp aureus C427, version 2.01: 13 reactions and 16 genes.

reaction | equation | compartment | EC | gene rule | PMID
N-Acetylneuraminate lyase | N-acetylneuraminate => N-acetyl-D-mannosamine + Pyruvate | cytosol | 4.1.3.3 | SASG_RS17800 | -
N-Acetyl-D-Mannosamine Kinase | N-acetyl-D-mannosamine + ATP => N-acetyl-D-mannosamine 6-phosphate(2-) + ADP + H+ | cytosol | 2.7.1.60 | SASG_RS17805 | -
N-acetylmannosamine 6-phosphate epimerase | N-acetyl-D-mannosamine 6-phosphate(2-) <=> N-acetyl-D-glucosamine 6-phosphate(2-) | cytosol | 5.1.3.9 | SASG_RS17815 | -
N-Acetylglucosamine-6-Phosphate Deacetylase | N-acetyl-D-glucosamine 6-phosphate(2-) + H2O => Acetate + D-Glucosamine 6-phosphate | cytosol | 3.5.1.25 | SASG_RS06085 | -
Glucosamine-6-Phosphate Deaminase | D-Glucosamine 6-phosphate + H2O => D-Fructose 6-phosphate + Ammonium | cytosol | 3.5.99.6 | SASG_RS05420 | -
Glutamine-Fructose-6-Phosphate Transaminase | D-Fructose 6-phosphate + L-glutamine => D-Glucosamine 6-phosphate + L-glutamate | cytosol | 2.6.1.16 | 585151.3.1868.peg | -
UDP-N-acetyl-D-glucosamine 2-epimerase (Hydrolysis) | H2O + UDP-N-acetyl-alpha-D-glucosamine(2-) <=> N-acetyl-D-mannosamine + H+ + UDP | cytosol | 3.2.1.183, 5.1.3.14, 5.1.3.7 | SASG_RS16940 or SASG_RS16985 or SASG_RS13405 | -
UDP-N-Acetylglucosamine Diphosphorylase | N-Acetyl-D-glucosamine 1-phosphate + H+ + UTP => Diphosphate + UDP-N-acetyl-alpha-D-glucosamine(2-) | cytosol | 2.7.7.23 | 585151.3.114_5_4.peg | -
UDP-N-acetylglucosamine 2-epimerase | UDP-N-acetyl-alpha-D-glucosamine(2-) <=> UDP-N-acetyl-D-mannosamine | cytosol | 5.1.3.14 | SASG_RS13405 or SASG_RS16985 or SASG_RS16940 | -
beta-1,4-N-acetylmannosaminyltransferase | UDP-N-acetyl-D-mannosamine + Undecaprenyl diphospho N-acetyl-glucosamine <=> N-Acetyl-beta-D-mannosaminyl-1,4-N-acetyl-D- glucosaminyldiphosphoundecaprenol + H+ + UDP | cytosol | 2.4.1.187 | SASG_RS05755 | -
UDP-N-acetyl-D-mannosamine oxidoreductase | H2O + 2 NAD+ + UDP-N-acetyl-D-mannosamine => 3 H+ + 2 NADH + UDP-N-acetyl-D-mannosaminouronate | cytosol | 1.1.1.336 | SASG_RS16980 | -
UDP-N-Acetylglucosamine 4-Epimerase | UDP-N-acetyl-alpha-D-glucosamine(2-) <=> UDP-N-acetyl-D-galactosamine(2-) | cytosol | 5.1.3.7 | SASG_RS16800 or SASG_RS16975 | -
UDP-N-acetylglucosamine 1-carboxyvinyltransferase (EC 2.5.1.7) | Phosphoenolpyruvate + UDP-N-acetyl-alpha-D-glucosamine(2-) <=> phosphate + UDP-N-acetyl-3-O-(1-carboxyvinyl)-D-glucosamine | cytosol | 2.5.1.7 | SASG_RS13475 or SASG_RS13350 | -

Subsystem: Aminosugar metabolism